One subsystem of AGORA2 Escherichia coli P0304777 15, a genome-scale metabolic model of Escherichia coli P0304777 15, version 2.01: 1150 reactions (part 6 of 6).

reaction | equation | compartment | EC | gene rule | PMID
Glucuronate transport in via proton symport SCH 488128, periplasmatic | H+ [periplasm] + SCH 488128 [periplasm] => H+ [cytosol] + SCH 488128 [cytosol] | several | - | - | -
SCH 57871 Glucuronide diffusion extracellular to periplasm | SCH 57871 Glucuronide [extracellular space] <=> SCH 57871 Glucuronide [periplasm] | several | - | - | -
Glucuronate transport in via proton symport SCH 57871 Glucuronide, periplasmatic | H+ [periplasm] + SCH 57871 Glucuronide [periplasm] => H+ [cytosol] + SCH 57871 Glucuronide [cytosol] | several | - | - | -
beta-glucuronidase reaction product export SCH 57871, periplasmatic | SCH 57871 [cytosol] => SCH 57871 [periplasm] | several | - | - | -
SCH 57871 diffusion extracellular to periplasm | SCH 57871 [extracellular space] <=> SCH 57871 [periplasm] | several | - | - | -
selenite diffusion extracellular to periplasm | selenite [extracellular space] <=> selenite [periplasm] | several | - | - | -
selenate diffusion extracellular to periplasm | selenate [extracellular space] <=> selenate [periplasm] | several | - | - | -
D-serine diffusion extracellular to periplasm | D-serine [extracellular space] <=> D-serine [periplasm] | several | - | - | -
d_Serine transport via proton symport, periplasmatic | H+ [periplasm] + D-serine [periplasm] <=> H+ [cytosol] + D-serine [cytosol] | several | - | - | -
L-serine diffusion extracellular to periplasm | L-serine [extracellular space] <=> L-serine [periplasm] | several | - | - | -
Major Facilitator (Mfs) Tcdb:2.A.18.8.1, periplasmatic | H+ [periplasm] + L-serine [periplasm] => H+ [cytosol] + L-serine [cytosol] | several | - | - | -
Major Facilitator (Mfs) Tcdb:2.A.1.44.1, periplasmatic | L-serine [periplasm] <=> L-serine [cytosol] | several | - | - | -
Nw 1689 Acyl Glucuronide diffusion extracellular to periplasm | Nw 1689 Acyl Glucuronide [extracellular space] <=> Nw 1689 Acyl Glucuronide [periplasm] | several | - | - | -
Glucuronate transport in via proton symport Nw 1689 Acyl Glucuronide, periplasmatic | H+ [periplasm] + Nw 1689 Acyl Glucuronide [periplasm] => H+ [cytosol] + Nw 1689 Acyl Glucuronide [cytosol] | several | - | - | -
beta-glucuronidase reaction product export Nw 1689 (N-Dealkylated Safinamide), periplasmatic | Nw 1689 (N-Dealkylated Safinamide) [cytosol] => Nw 1689 (N-Dealkylated Safinamide) [periplasm] | several | - | - | -
Nw 1689 (N-Dealkylated Safinamide) diffusion extracellular to periplasm | Nw 1689 (N-Dealkylated Safinamide) [extracellular space] <=> Nw 1689 (N-Dealkylated Safinamide) [periplasm] | several | - | - | -
Sulfathiazole Glucuronide diffusion extracellular to periplasm | Sulfathiazole Glucuronide [extracellular space] <=> Sulfathiazole Glucuronide [periplasm] | several | - | - | -
Glucuronate transport in via proton symport Sulfathiazole Glucuronide, periplasmatic | H+ [periplasm] + Sulfathiazole Glucuronide [periplasm] => H+ [cytosol] + Sulfathiazole Glucuronide [cytosol] | several | - | - | -
beta-glucuronidase reaction product export Sulfathiazole, periplasmatic | Sulfathiazole [cytosol] => Sulfathiazole [periplasm] | several | - | - | -
Sulfathiazole diffusion extracellular to periplasm | Sulfathiazole [extracellular space] <=> Sulfathiazole [periplasm] | several | - | - | -
Siroheme diffusion extracellular to periplasm | Siroheme [extracellular space] <=> Siroheme [periplasm] | several | - | - | -
Siroheme transport via ABC system, periplasmatic | ATP [cytosol] + H2O [cytosol] + Siroheme [periplasm] => ADP [cytosol] + H+ [cytosol] + phosphate [cytosol] + Siroheme [cytosol] | several | - | - | -
simvastatin-acyl-glucuronide diffusion extracellular to periplasm | simvastatin-acyl-glucuronide [extracellular space] <=> simvastatin-acyl-glucuronide [periplasm] | several | - | - | -
Glucuronate transport in via proton symport simvastatin-acyl-glucuronide, periplasmatic | H+ [periplasm] + simvastatin-acyl-glucuronide [periplasm] => H+ [cytosol] + simvastatin-acyl-glucuronide [cytosol] | several | - | - | -
2-Sulfamoylacetylphenol Glucuronide diffusion extracellular to periplasm | 2-Sulfamoylacetylphenol Glucuronide [extracellular space] <=> 2-Sulfamoylacetylphenol Glucuronide [periplasm] | several | - | - | -
Glucuronate transport in via proton symport 2-Sulfamoylacetylphenol Glucuronide, periplasmatic | H+ [periplasm] + 2-Sulfamoylacetylphenol Glucuronide [periplasm] => H+ [cytosol] + 2-Sulfamoylacetylphenol Glucuronide [cytosol] | several | - | - | -
beta-glucuronidase reaction product export 2-Sulfamoylacetylphenol, periplasmatic | 2-Sulfamoylacetylphenol [cytosol] => 2-Sulfamoylacetylphenol [periplasm] | several | - | - | -
2-Sulfamoylacetylphenol diffusion extracellular to periplasm | 2-Sulfamoylacetylphenol [extracellular space] <=> 2-Sulfamoylacetylphenol [periplasm] | several | - | - | -
beta-glucuronidase reaction product export simvastatin dihydroxy acid form, periplasmatic | simvastatin dihydroxy acid form [cytosol] => simvastatin dihydroxy acid form [periplasm] | several | - | - | -
simvastatin dihydroxy acid form diffusion extracellular to periplasm | simvastatin dihydroxy acid form [extracellular space] <=> simvastatin dihydroxy acid form [periplasm] | several | - | - | -
SN38 glucuronide diffusion extracellular to periplasm | SN38 glucuronide [extracellular space] <=> SN38 glucuronide [periplasm] | several | - | - | -
Glucuronate transport in via proton symport SN38 glucuronide, periplasmatic | H+ [periplasm] + SN38 glucuronide [periplasm] => H+ [cytosol] + SN38 glucuronide [cytosol] | several | - | - | -
beta-glucuronidase reaction product export SN-38 (active metabolite of irinotecan), periplasmatic | SN-38 [cytosol] => SN-38 [periplasm] | several | - | - | -
SN-38 diffusion extracellular to periplasm | SN-38 [extracellular space] <=> SN-38 [periplasm] | several | - | - | -
sulfate diffusion extracellular to periplasm | sulfate [extracellular space] <=> sulfate [periplasm] | several | - | - | -
sulfate transport in via proton symport, periplasmatic | H+ [periplasm] + sulfate [periplasm] <=> H+ [cytosol] + sulfate [cytosol] | several | - | - | -
sulfate transport via ABC system, periplasmatic | ATP [cytosol] + H2O [cytosol] + sulfate [periplasm] => ADP [cytosol] + H+ [cytosol] + phosphate [cytosol] + sulfate [cytosol] | several | 3.6.3.25 | - | -
Spermidine diffusion extracellular to periplasm | Spermidine [extracellular space] <=> Spermidine [periplasm] | several | - | - | -
spermidine transport via ABC system, periplasmatic | ATP [cytosol] + H2O [cytosol] + Spermidine [periplasm] => ADP [cytosol] + H+ [cytosol] + phosphate [cytosol] + Spermidine [cytosol] | several | 3.6.3.31 | - | -
Sulfinpyrazone Glucuronide diffusion extracellular to periplasm | Sulfinpyrazone Glucuronide [extracellular space] <=> Sulfinpyrazone Glucuronide [periplasm] | several | - | - | -
Glucuronate transport in via proton symport Sulfinpyrazone Glucuronide, periplasmatic | H+ [periplasm] + Sulfinpyrazone Glucuronide [periplasm] => H+ [cytosol] + Sulfinpyrazone Glucuronide [cytosol] | several | - | - | -
Sulfinpyrazone Sulfone Glucuronide diffusion extracellular to periplasm | Sulfinpyrazone Sulfone Glucuronide [extracellular space] <=> Sulfinpyrazone Sulfone Glucuronide [periplasm] | several | - | - | -
Glucuronate transport in via proton symport Sulfinpyrazone Sulfone Glucuronide, periplasmatic | H+ [periplasm] + Sulfinpyrazone Sulfone Glucuronide [periplasm] => H+ [cytosol] + Sulfinpyrazone Sulfone Glucuronide [cytosol] | several | - | - | -
beta-glucuronidase reaction product export Sulfinpyrazone Sulfone, periplasmatic | Sulfinpyrazone Sulfone [cytosol] => Sulfinpyrazone Sulfone [periplasm] | several | - | - | -
Sulfinpyrazone Sulfone diffusion extracellular to periplasm | Sulfinpyrazone Sulfone [extracellular space] <=> Sulfinpyrazone Sulfone [periplasm] | several | - | - | -
beta-glucuronidase reaction product export Sulfinpyrazone, periplasmatic | Sulfinpyrazone [cytosol] => Sulfinpyrazone [periplasm] | several | - | - | -
Sulfinpyrazone diffusion extracellular to periplasm | Sulfinpyrazone [extracellular space] <=> Sulfinpyrazone [periplasm] | several | - | - | -
Sitagliptin M3 (Ether Glucuronide Conjugate Of A Hydroxylated Derivative) diffusion extracellular to periplasm | Sitagliptin M3 (Ether Glucuronide Conjugate Of A Hydroxylated Derivative) [extracellular space] <=> Sitagliptin M3 (Ether Glucuronide Conjugate Of A Hydroxylated Derivative) [periplasm] | several | - | - | -
Glucuronate transport in via proton symport Sitagliptin M3 (Ether Glucuronide Conjugate Of A Hydroxylated Derivative), periplasm... <Preview truncated at 128 characters> | H+ [periplasm] + Sitagliptin M3 (Ether Glucuronide Conjugate Of A Hydroxylated Derivative) [periplasm] => H+ [cytosol] + Sitagliptin M3 (Ether Glucuronide Conjugate Of A Hydroxylated Derivative) [cytosol] | several | - | - | -
Sitagliptin M4 (N-Carbomyl Glucuronide Conjugate) diffusion extracellular to periplasm | Sitagliptin M4 (N-Carbomyl Glucuronide Conjugate) [extracellular space] <=> Sitagliptin M4 (N-Carbomyl Glucuronide Conjugate) [periplasm] | several | - | - | -
Glucuronate transport in via proton symport Sitagliptin M4 (N-Carbomyl Glucuronide Conjugate), periplasmatic | H+ [periplasm] + Sitagliptin M4 (N-Carbomyl Glucuronide Conjugate) [periplasm] => H+ [cytosol] + Sitagliptin M4 (N-Carbomyl Glucuronide Conjugate) [cytosol] | several | - | - | -
beta-glucuronidase reaction product export Sitagliptin, periplasmatic | Sitagliptin [cytosol] => Sitagliptin [periplasm] | several | - | - | -
Sitagliptin diffusion extracellular to periplasm | Sitagliptin [extracellular space] <=> Sitagliptin [periplasm] | several | - | - | -
Sucrose diffusion extracellular to periplasm | Sucrose [extracellular space] <=> Sucrose [periplasm] | several | - | - | -
sucrose transport via PEP:Pyr PTS, periplasmatic | Phosphoenolpyruvate [cytosol] + Sucrose [periplasm] => Pyruvate [cytosol] + Sucrose 6-phosphate [cytosol] | several | - | - | -
sulfoacetate diffusion extracellular to periplasm | sulfoacetate [extracellular space] <=> sulfoacetate [periplasm] | several | - | - | -
sulfoacetate transport via ABC system, periplasmatic | ATP [cytosol] + H2O [cytosol] + sulfoacetate [periplasm] => ADP [cytosol] + H+ [cytosol] + phosphate [cytosol] + sulfoacetate [cytosol] | several | - | - | -
S-4-Hydroxywarfarin Glucuronate diffusion extracellular to periplasm | S-4-Hydroxywarfarin Glucuronate [extracellular space] <=> S-4-Hydroxywarfarin Glucuronate [periplasm] | several | - | - | -
Glucuronate transport in via proton symport S-4-Hydroxywarfarin Glucuronate, periplasmatic | S-4-Hydroxywarfarin Glucuronate [periplasm] + H+ [periplasm] => S-4-Hydroxywarfarin Glucuronate [cytosol] + H+ [cytosol] | several | - | - | -
beta-glucuronidase reaction product export S-4-Hydroxywarfarin, periplasmatic | S-4-Hydroxywarfarin [cytosol] => S-4-Hydroxywarfarin [periplasm] | several | - | - | -
S-4-Hydroxywarfarin diffusion extracellular to periplasm | S-4-Hydroxywarfarin [extracellular space] <=> S-4-Hydroxywarfarin [periplasm] | several | - | - | -
S-6-Hydroxywarfarin Glucuronate diffusion extracellular to periplasm | S-6-Hydroxywarfarin Glucuronate [extracellular space] <=> S-6-Hydroxywarfarin Glucuronate [periplasm] | several | - | - | -
Glucuronate transport in via proton symport S-6-Hydroxywarfarin Glucuronate, periplasmatic | S-6-Hydroxywarfarin Glucuronate [periplasm] + H+ [periplasm] => S-6-Hydroxywarfarin Glucuronate [cytosol] + H+ [cytosol] | several | - | - | -
beta-glucuronidase reaction product export S-6-Hydroxywarfarin, periplasmatic | S-6-Hydroxywarfarin [cytosol] => S-6-Hydroxywarfarin [periplasm] | several | - | - | -
S-6-Hydroxywarfarin diffusion extracellular to periplasm | S-6-Hydroxywarfarin [extracellular space] <=> S-6-Hydroxywarfarin [periplasm] | several | - | - | -
D-Tagaturonate diffusion extracellular to periplasm | D-Tagaturonate [extracellular space] <=> D-Tagaturonate [periplasm] | several | - | - | -
D-Tagaturonate transport via ABC system, periplasmatic | ATP [cytosol] + H2O [cytosol] + D-Tagaturonate [periplasm] => ADP [cytosol] + H+ [cytosol] + phosphate [cytosol] + D-Tagaturonate [cytosol] | several | - | - | -
N-(2-Methyl-3-Chlorophenyl)-Anthranilic Acid diffusion extracellular to periplasm | N-(2-Methyl-3-Chlorophenyl)-Anthranilic Acid [extracellular space] <=> N-(2-Methyl-3-Chlorophenyl)-Anthranilic Acid [periplasm] | several | - | - | -
Glucuronate transport in via proton symport N-(2-Methyl-3-Chlorophenyl)-Anthranilic Acid, periplasmatic | H+ [periplasm] + N-(2-Methyl-3-Chlorophenyl)-Anthranilic Acid [periplasm] => H+ [cytosol] + N-(2-Methyl-3-Chlorophenyl)-Anthranilic Acid [cytosol] | several | - | - | -
Taurine diffusion extracellular to periplasm | Taurine [extracellular space] <=> Taurine [periplasm] | several | - | - | -
taurine transport via ABC system, periplasmatic | ATP [cytosol] + H2O [cytosol] + Taurine [periplasm] => ADP [cytosol] + H+ [cytosol] + phosphate [cytosol] + Taurine [cytosol] | several | 3.6.3.36 | - | -
Troglitazone Glucuronide diffusion extracellular to periplasm | Troglitazone Glucuronide [extracellular space] <=> Troglitazone Glucuronide [periplasm] | several | - | - | -
Glucuronate transport in via proton symport Troglitazone Glucuronide, periplasmatic | H+ [periplasm] + Troglitazone Glucuronide [periplasm] => H+ [cytosol] + Troglitazone Glucuronide [cytosol] | several | - | - | -
beta-glucuronidase reaction product export Troglitazone, periplasmatic | Troglitazone [cytosol] => Troglitazone [periplasm] | several | - | - | -
Troglitazone diffusion extracellular to periplasm | Troglitazone [extracellular space] <=> Troglitazone [periplasm] | several | - | - | -
Tetrahydrofolate secretion, periplasmatic | 5,6,7,8-Tetrahydrofolate [cytosol] => 5,6,7,8-Tetrahydrofolate [periplasm] | several | - | - | -
5,6,7,8-Tetrahydrofolate diffusion extracellular to periplasm | 5,6,7,8-Tetrahydrofolate [extracellular space] <=> 5,6,7,8-Tetrahydrofolate [periplasm] | several | - | - | -
Thiamin diffusion extracellular to periplasm | Thiamin [extracellular space] <=> Thiamin [periplasm] | several | - | - | -
thiamine transport via ABC system, periplasmatic | ATP [cytosol] + H2O [cytosol] + Thiamin [periplasm] => ADP [cytosol] + H+ [cytosol] + phosphate [cytosol] + Thiamin [cytosol] | several | - | - | -
Thiamine export via diffusion, periplasmatic | Thiamin [cytosol] => Thiamin [periplasm] | several | - | - | -
L-threonine diffusion extracellular to periplasm | L-threonine [extracellular space] <=> L-threonine [periplasm] | several | - | - | -
L-threonine reversible transport via proton symport, periplasmatic | H+ [periplasm] + L-threonine [periplasm] <=> H+ [cytosol] + L-threonine [cytosol] | several | - | - | -
beta-glucuronidase reaction product export thiomethyl-sulphoxide-conjugate-acetaminophen, periplasmatic | thiomethyl-sulphoxide-conjugate-acetaminophen [cytosol] => thiomethyl-sulphoxide-conjugate-acetaminophen [periplasm] | several | - | - | -
thiomethyl-sulphoxide-conjugate-acetaminophen diffusion extracellular to periplasm | thiomethyl-sulphoxide-conjugate-acetaminophen [extracellular space] <=> thiomethyl-sulphoxide-conjugate-acetaminophen [periplasm] | several | - | - | -
Thymidine diffusion extracellular to periplasm | Thymidine [extracellular space] <=> Thymidine [periplasm] | several | - | - | -
Thymidine Transport in via Proton Symport Reversible, periplasmatic | H+ [periplasm] + Thymidine [periplasm] <=> H+ [cytosol] + Thymidine [cytosol] | several | - | - | -
Thymidine Transport in via Sodium Symport, periplasmatic | Sodium [periplasm] + Thymidine [periplasm] => Sodium [cytosol] + Thymidine [cytosol] | several | - | - | -
beta-glucuronidase reaction product export Tolfenamic Acid 1A, periplasmatic | Tolfenamic Acid 1A [cytosol] => Tolfenamic Acid 1A [periplasm] | several | - | - | -
Tolfenamic Acid 1A diffusion extracellular to periplasm | Tolfenamic Acid 1A [extracellular space] <=> Tolfenamic Acid 1A [periplasm] | several | - | - | -
beta-glucuronidase reaction product export Tolfenamic Acid 1B, periplasmatic | Tolfenamic Acid 1B [cytosol] => Tolfenamic Acid 1B [periplasm] | several | - | - | -
Tolfenamic Acid 1B diffusion extracellular to periplasm | Tolfenamic Acid 1B [extracellular space] <=> Tolfenamic Acid 1B [periplasm] | several | - | - | -
beta-glucuronidase reaction product export Tolfenamic Acid 1X, periplasmatic | Tolfenamic Acid 1X [cytosol] => Tolfenamic Acid 1X [periplasm] | several | - | - | -
Tolfenamic Acid 1X diffusion extracellular to periplasm | Tolfenamic Acid 1X [extracellular space] <=> Tolfenamic Acid 1X [periplasm] | several | - | - | -
beta-glucuronidase reaction product export Tolfenamic Acid 2A, periplasmatic | Tolfenamic Acid 2A [cytosol] => Tolfenamic Acid 2A [periplasm] | several | - | - | -
Tolfenamic Acid 2A diffusion extracellular to periplasm | Tolfenamic Acid 2A [extracellular space] <=> Tolfenamic Acid 2A [periplasm] | several | - | - | -
beta-glucuronidase reaction product export Tolfenamic Acid 2, periplasmatic | Tolfenamic Acid 2 [cytosol] => Tolfenamic Acid 2 [periplasm] | several | - | - | -
Tolfenamic Acid 2 diffusion extracellular to periplasm | Tolfenamic Acid 2 [extracellular space] <=> Tolfenamic Acid 2 [periplasm] | several | - | - | -
beta-glucuronidase reaction product export Tolfenamic Acid 3, periplasmatic | Tolfenamic Acid 3 [cytosol] => Tolfenamic Acid 3 [periplasm] | several | - | - | -
Tolfenamic Acid 3 diffusion extracellular to periplasm | Tolfenamic Acid 3 [extracellular space] <=> Tolfenamic Acid 3 [periplasm] | several | - | - | -
beta-glucuronidase reaction product export Tolfenamic Acid 4, periplasmatic | Tolfenamic Acid 4 [cytosol] => Tolfenamic Acid 4 [periplasm] | several | - | - | -
Tolfenamic Acid 4 diffusion extracellular to periplasm | Tolfenamic Acid 4 [extracellular space] <=> Tolfenamic Acid 4 [periplasm] | several | - | - | -
N-(2-Hydroxymethyl-3-Chlorophenyl)-Anthranilic Acid  diffusion extracellular to periplasm | N-(2-Hydroxymethyl-3-Chlorophenyl)-Anthranilic Acid [extracellular space] <=> N-(2-Hydroxymethyl-3-Chlorophenyl)-Anthranilic Acid [periplasm] | several | - | - | -
Glucuronate transport in via proton symport N-(2-Hydroxymethyl-3-Chlorophenyl)-Anthranilic Acid, periplasmatic | H+ [periplasm] + N-(2-Hydroxymethyl-3-Chlorophenyl)-Anthranilic Acid [periplasm] => H+ [cytosol] + N-(2-Hydroxymethyl-3-Chlorophenyl)-Anthranilic Acid [cytosol] | several | - | - | -
N-(2-Hydroxymethyl-3-Chloro-4-Hydroxyphenyl)-Anthranilic Acid  diffusion extracellular to periplasm | N-(2-Hydroxymethyl-3-Chloro-4-Hydroxyphenyl)-Anthranilic Acid [extracellular space] <=> N-(2-Hydroxymethyl-3-Chloro-4-Hydroxyphenyl)-Anthranilic Acid [periplasm] | several | - | - | -
Glucuronate transport in via proton symport N-(2-Hydroxymethyl-3-Chloro-4-Hydroxyphenyl)-Anthranilic Acid, periplasmatic | H+ [periplasm] + N-(2-Hydroxymethyl-3-Chloro-4-Hydroxyphenyl)-Anthranilic Acid [periplasm] => H+ [cytosol] + N-(2-Hydroxymethyl-3-Chloro-4-Hydroxyphenyl)-Anthranilic Acid [cytosol] | several | - | - | -
N-(2-Formyl-3-Chlorophenyl) Anthranilic Acid  diffusion extracellular to periplasm | N-(2-Formyl-3-Chlorophenyl) Anthranilic Acid [extracellular space] <=> N-(2-Formyl-3-Chlorophenyl) Anthranilic Acid [periplasm] | several | - | - | -
Glucuronate transport in via proton symport N-(2-Formyl-3-Chlorophenyl) Anthranilic Acid, periplasmatic | H+ [periplasm] + N-(2-Formyl-3-Chlorophenyl) Anthranilic Acid [periplasm] => H+ [cytosol] + N-(2-Formyl-3-Chlorophenyl) Anthranilic Acid [cytosol] | several | - | - | -
Tolfenamic Acid M4A diffusion extracellular to periplasm | Tolfenamic Acid M4A [extracellular space] <=> Tolfenamic Acid M4A [periplasm] | several | - | - | -
Glucuronate transport in via proton symport Tolfenamic Acid M4A, periplasmatic | H+ [periplasm] + Tolfenamic Acid M4A [periplasm] => H+ [cytosol] + Tolfenamic Acid M4A [cytosol] | several | - | - | -
N-(2-Methyl-3- Chloro-4-Hydroxyphenyl)-Anthranilic Acid  diffusion extracellular to periplasm | N-(2-Methyl-3- Chloro-4-Hydroxyphenyl)-Anthranilic Acid [extracellular space] <=> N-(2-Methyl-3- Chloro-4-Hydroxyphenyl)-Anthranilic Acid [periplasm] | several | - | - | -
Glucuronate transport in via proton symport N-(2-Methyl-3- Chloro-4-Hydroxyphenyl)-Anthranilic Acid, periplasmatic | H+ [periplasm] + N-(2-Methyl-3- Chloro-4-Hydroxyphenyl)-Anthranilic Acid [periplasm] => H+ [cytosol] + N-(2-Methyl-3- Chloro-4-Hydroxyphenyl)-Anthranilic Acid [cytosol] | several | - | - | -
Tolfenamic Acid M5A diffusion extracellular to periplasm | Tolfenamic Acid M5A [extracellular space] <=> Tolfenamic Acid M5A [periplasm] | several | - | - | -
Glucuronate transport in via proton symport Tolfenamic Acid M5A, periplasmatic | H+ [periplasm] + Tolfenamic Acid M5A [periplasm] => H+ [cytosol] + Tolfenamic Acid M5A [cytosol] | several | - | - | -
Tolfenamic Acid M5B diffusion extracellular to periplasm | Tolfenamic Acid M5B [extracellular space] <=> Tolfenamic Acid M5B [periplasm] | several | - | - | -
Glucuronate transport in via proton symport Tolfenamic Acid M5B, periplasmatic | H+ [periplasm] + Tolfenamic Acid M5B [periplasm] => H+ [cytosol] + Tolfenamic Acid M5B [cytosol] | several | - | - | -
N-(2-Methyl-3-Chloro-5-Hydroxyphenyl)-Anthranilic Acid  diffusion extracellular to periplasm | N-(2-Methyl-3-Chloro-5-Hydroxyphenyl)-Anthranilic Acid [extracellular space] <=> N-(2-Methyl-3-Chloro-5-Hydroxyphenyl)-Anthranilic Acid [periplasm] | several | - | - | -
Glucuronate transport in via proton symport N-(2-Methyl-3-Chloro-5-Hydroxyphenyl)-Anthranilic Acid, periplasmatic | H+ [periplasm] + N-(2-Methyl-3-Chloro-5-Hydroxyphenyl)-Anthranilic Acid [periplasm] => H+ [cytosol] + N-(2-Methyl-3-Chloro-5-Hydroxyphenyl)-Anthranilic Acid [cytosol] | several | - | - | -
beta-glucuronidase reaction product export N-(2-Methyl-3-Chloro-5-Hydroxyphenyl)-Anthranilic Acid, periplasmatic | N-(2-Methyl-3-Chloro-5-Hydroxyphenyl)-Anthranilic Acid [cytosol] => N-(2-Methyl-3-Chloro-5-Hydroxyphenyl)-Anthranilic Acid [periplasm] | several | - | - | -
N-(2-Carboxy-3-Chlorophenyl)-Anthranilic Acid  diffusion extracellular to periplasm | N-(2-Carboxy-3-Chlorophenyl)-Anthranilic Acid [extracellular space] <=> N-(2-Carboxy-3-Chlorophenyl)-Anthranilic Acid [periplasm] | several | - | - | -
Glucuronate transport in via proton symport N-(2-Carboxy-3-Chlorophenyl)-Anthranilic Acid, periplasmatic | H+ [periplasm] + N-(2-Carboxy-3-Chlorophenyl)-Anthranilic Acid [periplasm] => H+ [cytosol] + N-(2-Carboxy-3-Chlorophenyl)-Anthranilic Acid [cytosol] | several | - | - | -
N-(2-Methyl-3-Chloro-4-Metoxyphenyl)-Anthranilic Acid  diffusion extracellular to periplasm | N-(2-Methyl-3-Chloro-4-Metoxyphenyl)-Anthranilic Acid [extracellular space] <=> N-(2-Methyl-3-Chloro-4-Metoxyphenyl)-Anthranilic Acid [periplasm] | several | - | - | -
Glucuronate transport in via proton symport N-(2-Methyl-3-Chloro-4-Metoxyphenyl)-Anthranilic Acid, periplasmatic | H+ [periplasm] + N-(2-Methyl-3-Chloro-4-Metoxyphenyl)-Anthranilic Acid [periplasm] => H+ [cytosol] + N-(2-Methyl-3-Chloro-4-Metoxyphenyl)-Anthranilic Acid [cytosol] | several | - | - | -
beta-glucuronidase reaction product export Tolfenamic Acid, periplasmatic | Tolfenamic Acid [cytosol] => Tolfenamic Acid [periplasm] | several | - | - | -
Tolfenamic Acid diffusion extracellular to periplasm | Tolfenamic Acid [extracellular space] <=> Tolfenamic Acid [periplasm] | several | - | - | -
Telmisartan Glucuronide diffusion extracellular to periplasm | Telmisartan Glucuronide [extracellular space] <=> Telmisartan Glucuronide [periplasm] | several | - | - | -
Glucuronate transport in via proton symport Telmisartan Glucuronide, periplasmatic | H+ [periplasm] + Telmisartan Glucuronide [periplasm] => H+ [cytosol] + Telmisartan Glucuronide [cytosol] | several | - | - | -
beta-glucuronidase reaction product export Telmisartan, periplasmatic | Telmisartan [cytosol] => Telmisartan [periplasm] | several | - | - | -
Telmisartan diffusion extracellular to periplasm | Telmisartan [extracellular space] <=> Telmisartan [periplasm] | several | - | - | -
beta-glucuronidase reaction product export thiomethyl-conjugate-acetaminophen, periplasmatic | thiomethyl-conjugate-acetaminophen [cytosol] => thiomethyl-conjugate-acetaminophen [periplasm] | several | - | - | -
thiomethyl-conjugate-acetaminophen diffusion extracellular to periplasm | thiomethyl-conjugate-acetaminophen [extracellular space] <=> thiomethyl-conjugate-acetaminophen [periplasm] | several | - | - | -
Trimethylamine N-oxide diffusion extracellular to periplasm | Trimethylamine N-oxide [extracellular space] <=> Trimethylamine N-oxide [periplasm] | several | - | - | -
trimethylamine diffusion extracellular to periplasm | trimethylamine [extracellular space] <=> trimethylamine [periplasm] | several | - | - | -
Tolcapone N-Acetyl Amino Glucuronide diffusion extracellular to periplasm | Tolcapone N-Acetyl Amino Glucuronide [extracellular space] <=> Tolcapone N-Acetyl Amino Glucuronide [periplasm] | several | - | - | -
Glucuronate transport in via proton symport Tolcapone N-Acetyl Amino Glucuronide, periplasmatic | H+ [periplasm] + Tolcapone N-Acetyl Amino Glucuronide [periplasm] => H+ [cytosol] + Tolcapone N-Acetyl Amino Glucuronide [cytosol] | several | - | - | -
beta-glucuronidase reaction product export Tolcapone N-Acetyl Amino Metabolite, periplasmatic | Tolcapone N-Acetyl Amino Metabolite [cytosol] => Tolcapone N-Acetyl Amino Metabolite [periplasm] | several | - | - | -
Tolcapone N-Acetyl Amino Metabolite diffusion extracellular to periplasm | Tolcapone N-Acetyl Amino Metabolite [extracellular space] <=> Tolcapone N-Acetyl Amino Metabolite [periplasm] | several | - | - | -
Tolcapone Amine Glucuronide diffusion extracellular to periplasm | Tolcapone Amine Glucuronide [extracellular space] <=> Tolcapone Amine Glucuronide [periplasm] | several | - | - | -
Glucuronate transport in via proton symport Tolcapone Amine Glucuronide, periplasmatic | H+ [periplasm] + Tolcapone Amine Glucuronide [periplasm] => H+ [cytosol] + Tolcapone Amine Glucuronide [cytosol] | several | - | - | -
beta-glucuronidase reaction product export Tolcapone Amine Derivative, periplasmatic | Tolcapone Amine Derivative [cytosol] => Tolcapone Amine Derivative [periplasm] | several | - | - | -
Tolcapone Amine Derivative diffusion extracellular to periplasm | Tolcapone Amine Derivative [extracellular space] <=> Tolcapone Amine Derivative [periplasm] | several | - | - | -
Tolcapone 3-Beta-D-Glucuronide diffusion extracellular to periplasm | Tolcapone 3-Beta-D-Glucuronide [extracellular space] <=> Tolcapone 3-Beta-D-Glucuronide [periplasm] | several | - | - | -
Glucuronate transport in via proton symport Tolcapone 3-Beta-D-Glucuronide, periplasmatic | H+ [periplasm] + Tolcapone 3-Beta-D-Glucuronide [periplasm] => H+ [cytosol] + Tolcapone 3-Beta-D-Glucuronide [cytosol] | several | - | - | -
beta-glucuronidase reaction product export Tolcapone?Ñ?è, periplasmatic | Tolcapone [cytosol] => Tolcapone [periplasm] | several | - | - | -
Tolcapone?Ñ?è diffusion extracellular to periplasm | Tolcapone [extracellular space] <=> Tolcapone [periplasm] | several | - | - | -
beta-glucuronidase reaction product export Tempol Hydroxylamine, periplasmatic | Tempol Hydroxylamine [cytosol] => Tempol Hydroxylamine [periplasm] | several | - | - | -
Tempol Hydroxylamine diffusion extracellular to periplasm | Tempol Hydroxylamine [extracellular space] <=> Tempol Hydroxylamine [periplasm] | several | - | - | -
Tempol 1-O-Glucuronide And 4-O-Glucoside diffusion extracellular to periplasm | Tempol 1-O-Glucuronide And 4-O-Glucoside [extracellular space] <=> Tempol 1-O-Glucuronide And 4-O-Glucoside [periplasm] | several | - | - | -
Glucuronate transport in via proton symport Tempol 1-O-Glucuronide And 4-O-Glucoside, periplasmatic | H+ [periplasm] + Tempol 1-O-Glucuronide And 4-O-Glucoside [periplasm] => H+ [cytosol] + Tempol 1-O-Glucuronide And 4-O-Glucoside [cytosol] | several | - | - | -
Tempol 4-O-Glucuronide diffusion extracellular to periplasm | Tempol 4-O-Glucuronide [extracellular space] <=> Tempol 4-O-Glucuronide [periplasm] | several | - | - | -
Glucuronate transport in via proton symport Tempol 4-O-Glucuronide, periplasmatic | H+ [periplasm] + Tempol 4-O-Glucuronide [periplasm] => H+ [cytosol] + Tempol 4-O-Glucuronide [cytosol] | several | - | - | -
beta-glucuronidase reaction product export Tempol 4-O-Glucoside, periplasmatic | Tempol 4-O-Glucoside [cytosol] => Tempol 4-O-Glucoside [periplasm] | several | - | - | -
Tempol 4-O-Glucoside diffusion extracellular to periplasm | Tempol 4-O-Glucoside [extracellular space] <=> Tempol 4-O-Glucoside [periplasm] | several | - | - | -
Trehalose diffusion extracellular to periplasm | Trehalose [extracellular space] <=> Trehalose [periplasm] | several | - | - | -
trehalose transport via PEP:Pyr PTS, periplasmatic | Phosphoenolpyruvate [cytosol] + Trehalose [periplasm] => Pyruvate [cytosol] + alpha,alpha-Trehalose 6-phosphate [cytosol] | several | 2.7.1.69 | - | -
L-tryptophan diffusion extracellular to periplasm | L-tryptophan [extracellular space] <=> L-tryptophan [periplasm] | several | - | - | -
L-tryptophan reversible transport via proton symport, periplasmatic | H+ [periplasm] + L-tryptophan [periplasm] <=> H+ [cytosol] + L-tryptophan [cytosol] | several | - | - | -
thiomethyl-sulphoxide-acetaminophen-glucuronide diffusion extracellular to periplasm | thiomethyl-sulphoxide-acetaminophen-glucuronide [extracellular space] <=> thiomethyl-sulphoxide-acetaminophen-glucuronide [periplasm] | several | - | - | -
Glucuronate transport in via proton symport thiomethyl-sulphoxide-acetaminophen-glucuronide, periplasmatic | H+ [periplasm] + thiomethyl-sulphoxide-acetaminophen-glucuronide [periplasm] => H+ [cytosol] + thiomethyl-sulphoxide-acetaminophen-glucuronide [cytosol] | several | - | - | -
thiosulfate(2-) diffusion extracellular to periplasm | thiosulfate(2-) [extracellular space] <=> thiosulfate(2-) [periplasm] | several | - | - | -
thiosulfate transport via ABC system, periplasmatic | ATP [cytosol] + H2O [cytosol] + thiosulfate(2-) [periplasm] => ADP [cytosol] + H+ [cytosol] + phosphate [cytosol] + thiosulfate(2-) [cytosol] | several | 3.6.3.25 | - | -
tetradecanoate (n-C14:0) diffusion extracellular to periplasm | tetradecanoate (n-C14:0) [extracellular space] <=> tetradecanoate (n-C14:0) [periplasm] | several | - | - | -
Tetradecanoate transport via proton symport, periplasmatic | H+ [periplasm] + tetradecanoate (n-C14:0) [periplasm] => H+ [cytosol] + tetradecanoate (n-C14:0) [cytosol] | several | - | - | -
L-tyrosine diffusion extracellular to periplasm | L-tyrosine [extracellular space] <=> L-tyrosine [periplasm] | several | - | - | -
L-tyrosine reversible transport via proton symport, periplasmatic | H+ [periplasm] + L-tyrosine [periplasm] <=> H+ [cytosol] + L-tyrosine [cytosol] | several | - | - | -
uracil diffusion extracellular to periplasm | uracil [extracellular space] <=> uracil [periplasm] | several | - | - | -
uracil transport in via proton symport, periplasmatic | H+ [periplasm] + uracil [periplasm] => H+ [cytosol] + uracil [cytosol] | several | - | - | -
Uridine diffusion extracellular to periplasm | Uridine [extracellular space] <=> Uridine [periplasm] | several | - | - | -
Uridine Transport in via Proton Symport Reversible, periplasmatic | H+ [periplasm] + Uridine [periplasm] <=> H+ [cytosol] + Uridine [cytosol] | several | - | - | -
Uridine Transport in via Sodium Symport, periplasmatic | Sodium [periplasm] + Uridine [periplasm] => Sodium [cytosol] + Uridine [cytosol] | several | - | - | -
L-valine diffusion extracellular to periplasm | L-valine [extracellular space] <=> L-valine [periplasm] | several | - | - | -
L-valine transport via ABC system, periplasmatic | ATP [cytosol] + H2O [cytosol] + L-valine [periplasm] => ADP [cytosol] + H+ [cytosol] + phosphate [cytosol] + L-valine [cytosol] | several | - | - | -
L-valine reversible transport via proton symport, periplasmatic | H+ [periplasm] + L-valine [periplasm] <=> H+ [cytosol] + L-valine [cytosol] | several | - | - | -
L-Valine Transport in via Sodium Symport, periplasmatic | Sodium [periplasm] + L-valine [periplasm] => Sodium [cytosol] + L-valine [cytosol] | several | - | - | -
Xanthine diffusion extracellular to periplasm | Xanthine [extracellular space] <=> Xanthine [periplasm] | several | - | - | -
xanthine transport in via proton symport, periplasmatic | H+ [periplasm] + Xanthine [periplasm] => H+ [cytosol] + Xanthine [cytosol] | several | - | - | -
xanthosine diffusion extracellular to periplasm | xanthosine [extracellular space] <=> xanthosine [periplasm] | several | - | - | -
Xanthosine transport via proton symport (periplasm), periplasmatic | H+ [periplasm] + xanthosine [periplasm] <=> H+ [cytosol] + xanthosine [cytosol] | several | - | - | -
aldehydo-D-xylose diffusion extracellular to periplasm | aldehydo-D-xylose [extracellular space] <=> aldehydo-D-xylose [periplasm] | several | - | - | -
D-xylose transport via ABC system, periplasmatic | ATP [cytosol] + H2O [cytosol] + aldehydo-D-xylose [periplasm] => ADP [cytosol] + H+ [cytosol] + phosphate [cytosol] + aldehydo-D-xylose [cytosol] | several | - | - | -
D-Xylose Reversible Transport, periplasmatic | aldehydo-D-xylose [periplasm] <=> aldehydo-D-xylose [cytosol] | several | - | - | -
Zinc diffusion extracellular to periplasm | Zinc [extracellular space] <=> Zinc [periplasm] | several | - | - | -
zinc transport via ABC system, periplasmatic | ATP [cytosol] + H2O [cytosol] + Zinc [periplasm] => ADP [cytosol] + H+ [cytosol] + phosphate [cytosol] + Zinc [cytosol] | several | 3.6.3.5 | - | -

Subsystem: Transport, periplasmatic